One subsystem of ArabidopsisCoreModel (emilpaulitz/PCM), a genome-scale metabolic model of Arabidopsis thaliana: 4 reactions.

1. Amino acid composition
   L-Glutamine + L-Aspartate + L-Glutamate + L-Asparagine + L-Serine + L-Cysteine + L-Threonine + Glycine + L-Methionine + L-Proline + L-Alanine + L-Arginine + L-Lysine + L-Histidine + L-Isoleucine + L-Leucine + L-Phenylalanine + L-Tryptophan + L-Tyrosine + L-Valine ->  (cytosol)

2. Carbon limiting biomass
   227.347 Starch, X+2 glucose units [chloroplast] + 2.27742 Maltose [cytosol] + 33.8494 D-Glucose [cytosol] + 0.58559 ATP [cytosol] + 0.61307 Uridine triphosphate [cytosol] + 45.3982 Sucrose [cytosol] + 14.7742 D-Fructose [cytosol] + 1.15818 Trehalose [cytosol] + 363.883 Cellulose, 2 repeat units [cytosol] + 1.30199 Succinate [mitochondrion] + 77.5839 Fumarate [mitochondrion] + 38.112 Malate [mitochondrion] + 0.31189 Shikimate [chloroplast] + 779.97 Malonyl-acyl-carrier-protein [chloroplast] + 14.6073 L-Ornithine [chloroplast] + 45.7267 L-Glutamine [cytosol] + 90.6841 L-Aspartate [cytosol] + 103.376 L-Glutamate [cytosol] + 61.8204 L-Asparagine [cytosol] + 132.782 L-Serine [cytosol] + 27.9121 L-Cysteine [cytosol] + 0.15305 4-Aminobutyrate [cytosol] + 125.429 L-Threonine [cytosol] + 245.77 Glycine [cytosol] + 30.3798 L-Methionine [cytosol] + 5.53164 Urea [mitochondrion] + 96.8832 L-Proline [cytosol] + 0.49638 Cytidine triphosphate [cytosol] + 0.40478 Guanosine triphosphate [cytosol] + 0.68091 2-Deoxyadenosine 5-triphosphate [cytosol] + 0.40366 2-Deoxycytidine 5-triphosphate [cytosol] + 0.37141 2-Deoxyguanosine 5-triphosphate [cytosol] + 0.69281 2-Deoxythymidine 5-triphosphate [cytosol] + 207.461 L-Alanine [cytosol] + 64.1977 L-Arginine [cytosol] + 92.8976 L-Lysine [cytosol] + 29.8197 L-Histidine [cytosol] + 80.5717 L-Isoleucine [cytosol] + 142.422 L-Leucine [cytosol] + 59.6508 L-Phenylalanine [cytosol] + 15.0859 L-Tryptophan [cytosol] + 42.3346 L-Tyrosine [cytosol] + 131.213 L-Valine [cytosol] -> 2673.89 H+ [chloroplast] + 779.97 Acyl-carrier protein [chloroplast]

3. Nitrogen limiting biomass
   335.543 Starch, X+2 glucose units [chloroplast] + 5.37965 Maltose [cytosol] + 23.5392 D-Glucose [cytosol] + 0.62086 ATP [cytosol] + 0.65 Uridine triphosphate [cytosol] + 87.0151 Sucrose [cytosol] + 10.6691 D-Fructose [cytosol] + 2.82436 Trehalose [cytosol] + 363.883 Cellulose, 2 repeat units [cytosol] + 1.62992 Succinate [mitochondrion] + 11.5874 Fumarate [mitochondrion] + 10.8986 Malate [mitochondrion] + 0.19059 Shikimate [chloroplast] + 826.957 Malonyl-acyl-carrier-protein [chloroplast] + 9.64682 L-Ornithine [chloroplast] + 84.1204 L-Glutamine [cytosol] + 154.489 L-Aspartate [cytosol] + 176.895 L-Glutamate [cytosol] + 110.85 L-Asparagine [cytosol] + 224.023 L-Serine [cytosol] + 47.3624 L-Cysteine [cytosol] + 0.58323 4-Aminobutyrate [cytosol] + 204.616 L-Threonine [cytosol] + 415.158 Glycine [cytosol] + 51.8182 L-Methionine [cytosol] + 10.3653 Urea [mitochondrion] + 164.003 L-Proline [cytosol] + 0.52628 Cytidine triphosphate [cytosol] + 0.42916 Guanosine triphosphate [cytosol] + 0.72193 2-Deoxyadenosine 5-triphosphate [cytosol] + 0.42798 2-Deoxycytidine 5-triphosphate [cytosol] + 0.39378 2-Deoxyguanosine 5-triphosphate [cytosol] + 0.73455 2-Deoxythymidine 5-triphosphate [cytosol] + 351.016 L-Alanine [cytosol] + 142.535 L-Arginine [cytosol] + 159.107 L-Lysine [cytosol] + 50.5994 L-Histidine [cytosol] + 136.842 L-Isoleucine [cytosol] + 241.743 L-Leucine [cytosol] + 101.656 L-Phenylalanine [cytosol] + 26.6481 L-Tryptophan [cytosol] + 71.7365 L-Tyrosine [cytosol] + 222.618 L-Valine [cytosol] -> 5581.92 H+ [chloroplast] + 826.957 Acyl-carrier protein [chloroplast]

4. Light limiting biomass
   517.339 Starch, X+2 glucose units [chloroplast] + 4.57855 Maltose [cytosol] + 32.4211 D-Glucose [cytosol] + 1.02743 ATP [cytosol] + 1.07564 Uridine triphosphate [cytosol] + 53.8081 Sucrose [cytosol] + 21.1154 D-Fructose [cytosol] + 1.01299 Trehalose [cytosol] + 638.438 Cellulose, 2 repeat units [cytosol] + 1.73186 Succinate [mitochondrion] + 117.916 Fumarate [mitochondrion] + 89.4739 Malate [mitochondrion] + 0.665382 Shikimate [chloroplast] + 1368.47 Malonyl-acyl-carrier-protein [chloroplast] + 2.78361 L-Ornithine [chloroplast] + 89.944 L-Glutamine [cytosol] + 177.273 L-Aspartate [cytosol] + 204.215 L-Glutamate [cytosol] + 123.769 L-Asparagine [cytosol] + 258.788 L-Serine [cytosol] + 54.5962 L-Cysteine [cytosol] + 0.164942 4-Aminobutyrate [cytosol] + 239.812 L-Threonine [cytosol] + 479.829 Glycine [cytosol] + 58.978 L-Methionine [cytosol] + 4.98358 Urea [mitochondrion] + 189.552 L-Proline [cytosol] + 0.870906 Cytidine triphosphate [cytosol] + 0.710192 Guanosine triphosphate [cytosol] + 1.19467 2-Deoxyadenosine 5-triphosphate [cytosol] + 0.708227 2-Deoxycytidine 5-triphosphate [cytosol] + 0.651644 2-Deoxyguanosine 5-triphosphate [cytosol] + 1.21555 2-Deoxythymidine 5-triphosphate [cytosol] + 404.716 L-Alanine [cytosol] + 131.032 L-Arginine [cytosol] + 181.756 L-Lysine [cytosol] + 58.3276 L-Histidine [cytosol] + 157.603 L-Isoleucine [cytosol] + 278.566 L-Leucine [cytosol] + 116.959 L-Phenylalanine [cytosol] + 29.6005 L-Tryptophan [cytosol] + 82.5134 L-Tyrosine [cytosol] + 256.631 L-Valine [cytosol] -> 5483.81 H+ [chloroplast] + 1368.47 Acyl-carrier protein [chloroplast]

Subsystem: biomass reaction